Reactions with no subsystem in Bdellovibrio bacteriovorus HD100 (part 3 of 3)
Subsystem of Bdellovibrio bacteriovorus HD100 SEED model (ModelSEED/ProjectNotebooks), a genome-scale metabolic model of Bdellovibrio bacteriovorus HD100. It holds 542 reactions and 277 genes.

357. mRNA synthesis
   0.7706 ATP + 0.9496 GTP + 0.5853 CTP + 0.6331 UTP <=> 2.9386 PPi + mRNA  (cytosol)
   Genes: peg.1403 and peg.1657 and peg.1768 and peg.1770 and peg.1938 and peg.217 and peg.2704 and peg.2733 and peg.2734 and peg.3586

358. UDP-N-acetyl-D-glucosamine 4-epimerase, EC 5.1.3.7
   UDP-N-acetylglucosamine <=> UDP-N-acetyl-D-galactosamine  (cytosol)
   Genes: peg.1544

359. (S)-Hydroxyhexanoyl-CoA:NAD+ oxidoreductase, EC 1.1.1.35
   NAD + (S)-Hydroxyhexanoyl-CoA <=> NADH + H+ + 3-Oxohexanoyl-CoA  (cytosol)
   Genes: peg.1672 or peg.1684

360. NADH dehydrogenase (ubiquinone-8 & 3.5 protons), EC 1.6.5.3
   NADH [cytosol] + 4.5 H+ [cytosol] + Ubiquinone-8 [cytosol] <=> NAD [cytosol] + 3.5 H+ [extracellular] + Ubiquinol-8 [cytosol]
   Genes: peg.2824 and peg.2825 and peg.2826 and peg.2827 and peg.2828 and peg.2829 and peg.3560 and peg.3561 and peg.3562 and peg.3563 and peg.3564 and peg.3566

361. 4-aminobutanal:NAD+ 1-oxidoreductase, EC 1.2.1.3
   H2O + NAD + 4-Aminobutanal <=> NADH + 2 H+ + GABA  (cytosol)
   Genes: peg.2074

362. 4-Aminobutyraldehyde:NAD+ oxidoreductase, EC 1.2.1.3
   H2O + NADP + 4-Aminobutanal <=> NADPH + 2 H+ + GABA  (cytosol)
   Genes: peg.2074

363. FACOAL140(ISO), EC 6.2.1.3
   ATP + CoA + H+ + fa1 => PPi + AMP + fa1coa  (cytosol)
   Genes: peg.2887

364. Dipeptide transport via ABC system (ala-his), EC 3.6.3.23, 3.A.1.5.-
   H2O [cytosol] + ATP [cytosol] + Ala-His [extracellular] => ADP [cytosol] + Phosphate [cytosol] + H+ [cytosol] + Ala-His [cytosol]
   Genes: peg.1103 or peg.1800 or (peg.2479 and peg.2480) or peg.325

365. NADH dehydrogenase (ubiquinone-8 ), EC 1.6.5.3
   NADH + H+ + Ubiquinone-8 => NAD + Ubiquinol-8  (cytosol)
   Genes: peg.304

366. Dipeptide transport via ABC system (gly-glu)
   H2O [cytosol] + ATP [cytosol] + gly-glu-L [extracellular] => ADP [cytosol] + Phosphate [cytosol] + H+ [cytosol] + gly-glu-L [cytosol]
   Genes: peg.1103 or peg.1800 or (peg.2479 and peg.2480) or peg.325

367. Spermidine-ABC transport, EC 3.6.3.31
   H2O [cytosol] + ATP [cytosol] + Spermidine [extracellular] => ADP [cytosol] + Phosphate [cytosol] + H+ [cytosol] + Spermidine [cytosol]
   Genes: peg.1284 and peg.1285 and peg.1286 and peg.1287

368. acetoacetate transport via proton symport
   H+ [extracellular] + Acetoacetate [extracellular] <=> H+ [cytosol] + Acetoacetate [cytosol]
   Genes: peg.220

369. (S)-3-Hydroxyhexadecanoyl-CoA hydro-lyase, EC 4.2.1.17
   (S)-3-Hydroxyhexadecanoyl-CoA <=> H2O + (2E)-Hexadecenoyl-CoA  (cytosol)
   Genes: peg.1672

370. acyl-CoA dehydrogenase (hexadecanoyl-CoA), EC 1.3.99.3
   NADH + H+ + (2E)-Hexadecenoyl-CoA => NAD + Palmitoyl-CoA  (cytosol)
   Genes: peg.1801 or peg.1988

371. Succinate-semialdehyde:NAD+ oxidoreductase, EC 1.2.1.16
   H2O + NAD + 4-Oxobutanoate <=> NADH + Succinate + 2 H+  (cytosol)
   Genes: peg.1755

372. fumarate reductase, EC 1.3.99.1
   Fumarate + Menaquinol 8 <=> Succinate + Menaquinone 8  (cytosol)
   Genes: peg.23 and peg.24

373. fumarate reductase, EC 1.3.99.1
   Fumarate + 2-Demethylmenaquinol 8 <=> Succinate + 2-Demethylmenaquinone 8  (cytosol)
   Genes: peg.23 and peg.24

374. Succinate-semialdehyde:NADP+ oxidoreductase, EC 1.2.1.16
   H2O + NADP + 4-Oxobutanoate <=> NADPH + Succinate + 2 H+  (cytosol)
   Genes: peg.1755

375. succinate dehydrogenase (irreversible), EC 1.3.99.1
   Succinate + Ubiquinone-8 <=> Fumarate + Ubiquinol-8  (cytosol)
   Genes: peg.23 and peg.24

376. N-Succinyl-LL-2,6-diaminoheptanedioate amidohydrolase, EC 3.5.1.18
   H2O + N-Succinyl-L-2,6-diaminopimelate <=> Succinate + LL-2,6-Diaminopimelate  (cytosol)
   Genes: GAP FILLING

377. NADH dehydrogenase (demethylmenaquinone-8 & 0 protons), EC 1.6.5.3
   NADH + H+ + 2-Demethylmenaquinone 8 => NAD + 2-Demethylmenaquinol 8  (cytosol)
   Genes: peg.304

378. S-adenosylmethione:2-demethylmenaquinone methyltransferase
   S-Adenosyl-L-methionine + 2-Demethylmenaquinone 8 => S-Adenosyl-homocysteine + H+ + Menaquinone 8  (cytosol)
   Genes: peg.2147 or peg.3193

379. 3-demethylubiquinone-9 3-o-methyltransferase, EC 2.1.1.64
   S-Adenosyl-L-methionine + 2-Octaprenyl-3-methyl-5-hydroxy-6-methoxy-1,4-benzoquinone <=> S-Adenosyl-homocysteine + Ubiquinone-8  (cytosol)
   Genes: peg.3321

380. NADH dehydrogenase (menaquinone-8 & 0 protons), EC 1.6.5.3
   NADH + H+ + Menaquinone 8 => NAD + Menaquinol 8  (cytosol)
   Genes: peg.304

381. cytochrome oxidase bd (menaquinol-8: 2 protons)
   0.5 O2 [cytosol] + 2 H+ [cytosol] + Menaquinol 8 [cytosol] => H2O [cytosol] + 2 H+ [extracellular] + Menaquinone 8 [cytosol]
   Genes: peg.22

382. dihydroorotic acid (menaquinone-8), EC 1.3.3.1
   S-Dihydroorotate + Menaquinone 8 => Orotate + Menaquinol 8  (cytosol)
   Genes: peg.651

383. Orotidine-5'-phosphate:pyrophosphate phosphoribosyltransferase, EC 2.4.2.10
   PRPP + Orotate => PPi + Orotidylic acid  (cytosol)
   Genes: peg.891

384. Orotidine-5'-phosphate carboxy-lyase, EC 4.1.1.23
   H+ + Orotidylic acid => CO2 + UMP  (cytosol)
   Genes: peg.2745

385. Gly-Leu ABC transporters, EC 3.A.1.5.-
   H2O [cytosol] + ATP [cytosol] + Gly-Leu [extracellular] => ADP [cytosol] + Phosphate [cytosol] + Gly-Leu [cytosol]
   Genes: peg.1103 or peg.1800 or (peg.2479 and peg.2480) or peg.325

386. NAD kinase (dTTP), EC 2.7.1.23
   NAD + TTP <=> NADP + dTDP  (cytosol)
   Genes: peg.2908

387. rhamnosyltransferase I (LPS core biosynthesis)
   dTDP-rhamnose + kdo-phospho-heptosyl-phospho-heptosyl-heptosyl-kdo2-lipidA <=> dTDP + inner core oligosaccharide lipid A  (cytosol)
   Genes: INITIAL GAP FILLING

388. glucosyltransferase I (LPS core synthesis), EC 2.4.1.-
   UDP-glucose + inner core oligosaccharide lipid A <=> UDP + glucosyl-inner core oligosaccharide lipid A  (cytosol)
   Genes: INITIAL GAP FILLING

389. galactosyltransferase I (LPS core synthesis), EC 2.4.1.-
   UDP-glucose + glucosyl-inner core oligosaccharide lipid A <=> UDP + galactosyl-glucosyl-inner core oligosaccharide lipid A  (cytosol)
   Genes: INITIAL GAP FILLING

390. glucosyltransferase II (LPS core synthesis), EC 2.4.1.-
   UDP-glucose + galactosyl-glucosyl-inner core oligosaccharide lipid A <=> UDP + glucosyl-galactosyl-glucosyl-inner core oligosaccharide lipid A  (cytosol)
   Genes: INITIAL GAP FILLING

391. glucosyltransferase III (LPS core synthesis), EC 2.4.1.-
   UDP-glucose + glucosyl-galactosyl-glucosyl-inner core oligosaccharide lipid A <=> UDP + glucosyl-glucosyl-galactosyl-glucosyl-inner core oligosaccharide lipid A  (cytosol)
   Genes: INITIAL GAP FILLING

392. heptosyltransferase IV (LPS core synthesis), EC 2.4.1.56
   ADP-L-glycero-D-manno-heptose + glucosyl-glucosyl-galactosyl-glucosyl-inner core oligosaccharide lipid A <=> ADP + core oligosaccharide lipid A  (cytosol)
   Genes: INITIAL GAP FILLING

393. butanoate transport in via proton symport
   H+ [extracellular] + Butyrate [extracellular] <=> H+ [cytosol] + Butyrate [cytosol]
   Genes: peg.220

394. Butanoyl-CoA:oxygen 2-oxidoreductase, EC 1.3.3.6
   FAD + Butyryl-CoA <=> Crotonyl-CoA + FADH2  (cytosol)
   Genes: peg.1086

395. Lead (Pb+2) ABC transporter
   H2O [cytosol] + ATP [cytosol] + Pb [cytosol] => ADP [cytosol] + Phosphate [cytosol] + H+ [cytosol] + Pb [extracellular]
   Genes: peg.2033 or peg.2099

396. Glutathione:hydrogen-peroxide oxidoreductase, EC 1.11.1.9
   H2O2 + 2 GSH => 2 H2O + Oxidized glutathione  (cytosol)
   Genes: peg.1775

397. (S)-3-Hydroxyhexadecanoyl-CoA:NAD+ oxidoreductase, EC 1.1.1.35
   NAD + (S)-3-Hydroxyhexadecanoyl-CoA <=> NADH + H+ + 3-Oxopalmitoyl-CoA  (cytosol)
   Genes: peg.1672 or peg.1684

398. Dipeptide transport via ABC system (ala-asp), EC 3.6.3.23, 3.A.1.5.-
   H2O [cytosol] + ATP [cytosol] + ala-L-asp-L [extracellular] => ADP [cytosol] + Phosphate [cytosol] + H+ [cytosol] + ala-L-asp-L [cytosol]
   Genes: peg.1103 or peg.1800 or (peg.2479 and peg.2480) or peg.325

399. ATP:nicotinamide-nucleotide adenylyltransferase, EC 2.7.7.1
   ATP + Nicotinamide ribonucleotide <=> NAD + PPi  (cytosol)
   Genes: peg.3522

400. dihydrolipoylprotein:NAD+ oxidoreductase, EC 1.8.1.4
   NAD + Dihydrolipolprotein <=> NADH + H+ + Lipoylprotein  (cytosol)
   Genes: peg.620 or (peg.620 and peg.628)

401. FACOAL160(ISO), EC 6.2.1.3
   ATP + CoA + H+ + fa6 => PPi + AMP + fa6coa  (cytosol)
   Genes: peg.2887

402. maltohexaose transport via ABC system
   H2O [cytosol] + ATP [cytosol] + Maltohexaose [extracellular] => ADP [cytosol] + Phosphate [cytosol] + H+ [cytosol] + Maltohexaose [cytosol]
   Genes: peg.1106 and peg.1107 and peg.1108 and peg.1110

403. (S)-Hydroxyoctanoyl-CoA:NAD+ oxidoreductase, EC 1.1.1.35
   NAD + (S)-Hydroxyoctanoyl-CoA <=> NADH + H+ + 3-Oxooctanoyl-CoA  (cytosol)
   Genes: peg.1672 or peg.1684

404. FACOAL150(anteiso), EC 6.2.1.3
   ATP + CoA + H+ + fa4 => PPi + AMP + fa4coa  (cytosol)
   Genes: peg.2887

405. (S)-3-hydroxyacyl-CoA:NAD+ oxidoreductase, EC 1.1.1.35
   NAD + (3S)-3-Hydroxyadipyl-CoA <=> NADH + H+ + 3-Oxoadipyl-CoA  (cytosol)
   Genes: peg.1672 or peg.1684

406. (S)-3-Hydroxydodecanoyl-CoA:NAD+ oxidoreductase, EC 1.1.1.35
   NAD + (S)-3-Hydroxydodecanoyl-CoA <=> NADH + H+ + 3-Oxododecanoyl-CoA  (cytosol)
   Genes: peg.1672 or peg.1684

407. 1-tetradecanoyl-sn-glycerol 3-phosphate O-acyltransferase (n-C14:0), EC 2.3.1.51
   Myristoyl-ACP + 1-tetradecanoyl-sn-glycerol 3-phosphate => ACP + 1,2-ditetradecanoyl-sn-glycerol 3-phosphate  (cytosol)
   Genes: peg.2652

408. Dipeptide transport via ABC system (cgly), EC 3.6.3.23, 3.A.1.5.-
   H2O [cytosol] + ATP [cytosol] + Cys-Gly [extracellular] => ADP [cytosol] + Phosphate [cytosol] + H+ [cytosol] + Cys-Gly [cytosol]
   Genes: peg.1103 or peg.1800 or (peg.2479 and peg.2480) or peg.325

409. Maltose-ABC transport, EC 3.6.3.18, 3.6.3.19, 3.A.1.1.-
   H2O [cytosol] + ATP [cytosol] + Maltose [extracellular] => ADP [cytosol] + Phosphate [cytosol] + H+ [cytosol] + Maltose [cytosol]
   Genes: peg.1106 and peg.1107 and peg.1108 and peg.1110

410. Gly-Phe ABC transporters, EC 3.A.1.5.-
   H2O [cytosol] + ATP [cytosol] + Gly-Phe [extracellular] => ADP [cytosol] + Phosphate [cytosol] + Gly-Phe [cytosol]
   Genes: peg.1103 or peg.1800 or (peg.2479 and peg.2480) or peg.325

411. Hypoxanthine:oxygen oxidoreductase, EC 1.17.3.2
   H2O + O2 + HYXN => H2O2 + XAN  (cytosol)
   Genes: peg.2405

412. Thiamin-ABC transport, EC 7.6.2.p
   H2O [cytosol] + ATP [cytosol] + Thiamin [extracellular] => ADP [cytosol] + Phosphate [cytosol] + H+ [cytosol] + Thiamin [cytosol]
   Genes: peg.537 and peg.538 and peg.539

413. FACOAL150(ISO), EC 6.2.1.3
   ATP + CoA + H+ + fa3 => PPi + AMP + fa3coa  (cytosol)
   Genes: peg.2887

414. 1-hexadec-7-enoyl-sn-glycerol 3-phosphate O-acyltransferase (n-C16:1), EC 2.3.1.51
   Hexadecenoyl-ACP + 1-hexadec-9-enoyl-sn-glycerol 3-phosphate => ACP + 1,2-dihexadec-9-enoyl-sn-glycerol 3-phosphate  (cytosol)
   Genes: peg.2652

415. CDP-diacylglycerol synthetase (n-C16:1), EC 2.7.7.41
   CTP + 1,2-dihexadec-9-enoyl-sn-glycerol 3-phosphate <=> PPi + CDP-1,2-dihexadec-9-enoylglycerol  (cytosol)
   Genes: peg.2651 or peg.3465

416. Phosphatidylserine syntase (n-C16:1), EC 2.7.8.8
   L-Serine + CDP-1,2-dihexadec-9-enoylglycerol => CMP + H+ + phosphatidylserine dihexadec-9-enoyl  (cytosol)
   Genes: peg.441

417. CDP-Diacylglycerol pyrophostatase (n-C16:1), EC 3.6.1.26
   H2O + CDP-1,2-dihexadec-9-enoylglycerol => CMP + 1,2-dihexadec-9-enoyl-sn-glycerol 3-phosphate  (cytosol)
   Genes: peg.472

418. (S)-3-Hydroxydodecanoyl-CoA hydro-lyase, EC 4.2.1.17
   (S)-3-Hydroxydodecanoyl-CoA <=> H2O + (2E)-Dodecenoyl-CoA  (cytosol)
   Genes: peg.1672

419. acyl-CoA dehydrogenase (dodecanoyl-CoA), EC 1.3.99.3
   NADH + H+ + (2E)-Dodecenoyl-CoA => NAD + Lauroyl-CoA  (cytosol)
   Genes: peg.1801 or peg.1988

420. Putrescine-ABC transport, EC 3.6.3.31
   H2O [cytosol] + ATP [cytosol] + Putrescine [extracellular] => ADP [cytosol] + Phosphate [cytosol] + H+ [cytosol] + Putrescine [cytosol]
   Genes: peg.1284 and peg.1285 and peg.1286 and peg.1287

421. (S)-Hydroxyoctanoyl-CoA hydro-lyase, EC 4.2.1.17
   (S)-Hydroxyoctanoyl-CoA <=> H2O + (2E)-Octenoyl-CoA  (cytosol)
   Genes: peg.1672

422. acyl-CoA dehydrogenase (octanoyl-CoA), EC 1.3.99.3
   NADH + H+ + (2E)-Octenoyl-CoA => NAD + Octanoyl-CoA  (cytosol)
   Genes: peg.1801 or peg.1988

423. (S)-Dihydroorotate:oxygen oxidoreductase, EC 1.3.3.1
   O2 + S-Dihydroorotate => H2O2 + Orotate  (cytosol)
   Genes: peg.651

424. trans,trans-Farnesyl-diphosphate:isopentenyl-diphosphate, EC 2.5.1.29
   Isopentenyldiphosphate + Farnesyldiphosphate => PPi + Geranylgeranyl diphosphate  (cytosol)
   Genes: peg.179

425. Geranylgeranyl-diphosphate:geranylgeranyl-diphosphate, EC 2.5.1.32
   2 Geranylgeranyl diphosphate => PPi + Prephytoene diphosphate  (cytosol)
   Genes: peg.1571

426. prephytoene diphosphate:geranylgeranyl-diphosphate, EC 2.5.1.32
   Prephytoene diphosphate => PPi + 15-cis-Phytoene  (cytosol)
   Genes: peg.1571

427. prephytoene diphosphate:geranylgeranyl-diphosphate, EC 2.5.1.32
   Prephytoene diphosphate => PPi + Phytoene  (cytosol)
   Genes: peg.1571

428. GGTT, EC 2.5.1.81
   Isopentenyldiphosphate + Geranylgeranyl diphosphate => PPi + pendp  (cytosol)
   Genes: peg.179

429. PPTT, EC 2.5.1.33
   Isopentenyldiphosphate + pendp => PPi + all-trans-Hexaprenyl diphosphate  (cytosol)
   Genes: peg.179

430. trans-hexaprenyltranstransferase, EC 2.5.1.30
   Isopentenyldiphosphate + all-trans-Hexaprenyl diphosphate => PPi + all-trans-Heptaprenyl diphosphate  (cytosol)
   Genes: peg.179

431. rxn12008, EC 2.5.1.-
   Isopentenyldiphosphate + all-trans-Heptaprenyl diphosphate => PPi + Farnesylfarnesylgeraniol  (cytosol)
   Genes: peg.179

432. 1,4-dihydroxy-2-naphthoate octaprenyltransferase, EC 2.5.1.74
   H+ + 1-4-Dihydroxy-2-naphthoate + Farnesylfarnesylgeraniol => CO2 + PPi + 2-Demethylmenaquinol 8  (cytosol)
   Genes: peg.496

433. (S)-3-Hydroxytetradecanoyl-CoA:NAD+ oxidoreductase, EC 1.1.1.35
   NAD + (S)-3-Hydroxytetradecanoyl-CoA <=> NADH + H+ + 3-Oxotetradecanoyl-CoA  (cytosol)
   Genes: peg.1672 or peg.1684

434. Dipeptide transport via ABC system (ala-thr), EC 3.A.1.5.-
   H2O [cytosol] + ATP [cytosol] + ala-L-Thr-L [extracellular] => ADP [cytosol] + Phosphate [cytosol] + H+ [cytosol] + ala-L-Thr-L [cytosol]
   Genes: peg.1103 or peg.1800 or (peg.2479 and peg.2480) or peg.325

435. 12-methyl-tridecanoyl-ACP:malonyl-[acyl-carrier-protein] C-acyltransferase (decarboxylating), EC 2.3.1.0
   H+ + Malonyl-acyl-carrierprotein- + 12-methyl-tridecanoyl-ACP => CO2 + ACP + 14-methyl-3-oxo-pentadecanoyl-ACP  (cytosol)
   Genes: peg.1836 and peg.1840

436. 14-methyl-3-oxo-pentadecanoyl-ACP:NADP+ oxidoreductase, EC 1.1.1.0
   NADPH + H+ + 14-methyl-3-oxo-pentadecanoyl-ACP <=> NADP + 14-methyl-3-hydroxy-pentadecanoyl-ACP  (cytosol)
   Genes: peg.1838

437. Lysophospholipase L1 (2-acylglycerophosphoethanolamine, n-C18:0) (periplasm), EC 3.1.1.5
   H2O + H+ + L-2-Lysophosphatidylethanolamine => Glycerophosphoethanolamine + ocdca_C18H35O2  (cytosol)
   Genes: peg.1282 or peg.255 or peg.2867

438. adenylate kinase (Inorganic triphosphate), EC 2.7.4.3
   AMP + H+ + Triphosphate <=> ADP + PPi  (cytosol)
   Genes: peg.2709

439. Potassium uptake, EC 1.A.1.-.-
   K+ [extracellular] <=> K+ [cytosol]
   Genes: peg.2578

440. Carbonic acid hydro-lyase, EC 4.2.1.1
   H+ + H2CO3 <=> H2O + CO2  (cytosol)
   Genes: peg.2067

441. 5'-nucleotidase (dUMP), EC 3.1.3.5
   H2O + dUMP => Phosphate + H+ + Deoxyuridine  (cytosol)
   Genes: peg.1864

442. Dipeptide transport via ABC system (ala-glu), EC 3.A.1.5.-
   H2O [cytosol] + ATP [cytosol] + ala-L-glu-L [extracellular] => ADP [cytosol] + Phosphate [cytosol] + H+ [cytosol] + ala-L-glu-L [cytosol]
   Genes: peg.1103 or peg.1800 or (peg.2479 and peg.2480) or peg.325

443. Dipeptide transport via ABC system (gly-gln), EC 3.6.3.23, 3.A.1.5.-
   H2O [cytosol] + ATP [cytosol] + Gly-Gln [extracellular] => ADP [cytosol] + Phosphate [cytosol] + H+ [cytosol] + Gly-Gln [cytosol]
   Genes: peg.1103 or peg.1800 or (peg.2479 and peg.2480) or peg.325

444. Dipeptide transport via ABC system (gly-pro-L), EC 3.A.1.5.-
   H2O [cytosol] + ATP [cytosol] + gly-pro-L [extracellular] => ADP [cytosol] + Phosphate [cytosol] + H+ [cytosol] + gly-pro-L [cytosol]
   Genes: peg.1103 or peg.1800 or (peg.2479 and peg.2480) or peg.325

445. aminopeptidase, EC 3.4.11.2
   H2O + gly-pro-L => Glycine + H+ + L-Proline  (cytosol)
   Genes: peg.1208 or peg.2300 or peg.2330 or peg.3436 or peg.588

446. ITP:cytidine 5'-phosphotransferase, EC 2.7.1.48
   ITP + Cytidine <=> CMP + IDP  (cytosol)
   Genes: peg.967

447. cadminum transport out via antiport
   H+ [extracellular] + K+ [extracellular] + Cd2+ [cytosol] <=> H+ [cytosol] + K+ [cytosol] + Cd2+ [extracellular]
   Genes: peg.2025

448. Dipeptide transport via ABC system (gly-asn), EC 3.A.1.5.-
   H2O [cytosol] + ATP [cytosol] + gly-asn-L [extracellular] => ADP [cytosol] + Phosphate [cytosol] + H+ [cytosol] + gly-asn-L [cytosol]
   Genes: peg.1103 or peg.1800 or (peg.2479 and peg.2480) or peg.325

449. Pyrophosphate phosphohydrolase, EC 3.6.1.1
   H2O + PPi => 2 Phosphate + 2 H+  (cytosol)
   Genes: peg.517

450. (S)-Hydroxydecanoyl-CoA:NAD+ oxidoreductase, EC 1.1.1.35
   NAD + (S)-Hydroxydecanoyl-CoA <=> NADH + H+ + 3-Oxodecanoyl-CoA  (cytosol)
   Genes: peg.1672 or peg.1684

451. FACOAL170(anteiso), EC 6.2.1.3
   ATP + CoA + H+ + fa12 => PPi + AMP + fa12coa  (cytosol)
   Genes: peg.2887

452. cadmium transport out via ABC system, EC 3.6.3.3, 3.6.3.46, 3.A.3.-.-
   H2O [cytosol] + ATP [cytosol] + Cd2+ [cytosol] => ADP [cytosol] + Phosphate [cytosol] + H+ [cytosol] + Cd2+ [extracellular]
   Genes: peg.2033 or peg.2099

453. Maltotriose transport via ABC system, EC 3.6.3.18
   H2O [cytosol] + ATP [cytosol] + Amylotriose [extracellular] => ADP [cytosol] + Phosphate [cytosol] + H+ [cytosol] + Amylotriose [cytosol]
   Genes: peg.1106 and peg.1107 and peg.1108 and peg.1110

454. O-Succinylbenzoyl-CoA 1,4-dihydroxy-2-naphthoate-lyase, EC 4.1.3.36
   Succinylbenzoyl-CoA => CoA + 1-4-Dihydroxy-2-naphthoate  (cytosol)
   Genes: peg.3198

455. Phosphoenolpyruvate:UDP-N-acetyl-D-glucosamine, EC 2.5.1.7
   UDP-N-acetylglucosamine + Phosphoenolpyruvate <=> Phosphate + H+ + UDP-N-acetylglucosamine enolpyruvate  (cytosol)
   Genes: peg.67

456. UDP-N-acetylmuramate:NADP+ oxidoreductase, EC 1.1.1.158
   NADPH + H+ + UDP-N-acetylglucosamine enolpyruvate => NADP + UDP-MurNAc  (cytosol)
   Genes: peg.2964

457. 1-octadec-7-enoyl-sn-glycerol 3-phosphate O-acyltransferase (n-C18:1), EC 2.3.1.51
   Octadecenoyl-ACP + 1-octadec-11-enoyl-sn-glycerol 3-phosphate => ACP + 1,2-dioctadec-11-enoyl-sn-glycerol 3-phosphate  (cytosol)
   Genes: peg.2652

458. CDP-diacylglycerol synthetase (n-C18:1), EC 2.7.7.41
   CTP + 1,2-dioctadec-11-enoyl-sn-glycerol 3-phosphate <=> PPi + CDP-1,2-dioctadec-11-enoylglycerol  (cytosol)
   Genes: peg.2651 or peg.3465

459. CDP-Diacylglycerol pyrophostatase (n-C18:1), EC 3.6.1.26
   H2O + CDP-1,2-dioctadec-11-enoylglycerol => CMP + 1,2-dioctadec-11-enoyl-sn-glycerol 3-phosphate  (cytosol)
   Genes: peg.472

460. Phosphatidylserine syntase (n-C18:1), EC 2.7.8.8
   L-Serine + CDP-1,2-dioctadec-11-enoylglycerol => CMP + H+ + phosphatidylserine dioctadec-11-enoyl  (cytosol)
   Genes: peg.441

461. Dipeptide transport via ABC system (ala-gln), EC 3.6.3.23, 3.A.1.5.-
   H2O [cytosol] + ATP [cytosol] + Ala-Gln [extracellular] => ADP [cytosol] + Phosphate [cytosol] + H+ [cytosol] + Ala-Gln [cytosol]
   Genes: peg.1103 or peg.1800 or (peg.2479 and peg.2480) or peg.325

462. D-AlanineD-Alanine ligase (ADP-forming), EC 6.3.2.4
   ATP + 2 D-Alanine => ADP + Phosphate + H+ + Ala-Ala  (cytosol)
   Genes: peg.530

463. UDP-N-acetylmuramoyl-L-alanyl-D-glutamyl-meso-2,6-, EC 6.3.2.10
   ATP + Ala-Ala + UDP-N-acetylmuramoyl-L-alanyl-D-gamma-glutamyl-meso-2-6-diaminopimelate => ADP + Phosphate + H+ + UDP-N-acetylmuramoyl-L-alanyl-D-glutamyl-6-carboxy-L-lysyl-D-alanyl- D-alanine  (cytosol)
   Genes: peg.2938

464. dihydoorotic acid dehydrogenase (quinone8), EC 1.3.3.1
   S-Dihydroorotate + Ubiquinone-8 => Orotate + Ubiquinol-8  (cytosol)
   Genes: peg.651

465. L-Isoleucine-ABC transport, EC 3.6.3.22
   H2O [cytosol] + ATP [cytosol] + L-Isoleucine [extracellular] => ADP [cytosol] + Phosphate [cytosol] + H+ [cytosol] + L-Isoleucine [cytosol]
   Genes: (peg.3097 and peg.3098 and peg.3099 and peg.3100 and peg.3101) or peg.3547

466. 6-methyl-heptanoyl-ACP:malonyl-[acyl-carrier-protein] C-acyltransferase (decarboxylating), EC 2.3.1.0
   H+ + Malonyl-acyl-carrierprotein- + 6-methyl-heptanoyl-ACP => CO2 + ACP + 8-methyl-3-oxo-nonanoyl-ACP  (cytosol)
   Genes: peg.1836 and peg.1840

467. 8-methyl-3-oxo-nonanoyl-ACP:NADP+ oxidoreductase, EC 1.1.1.0
   NADPH + H+ + 8-methyl-3-oxo-nonanoyl-ACP <=> NADP + 8-methyl-3-hydroxy-nonanoyl-ACP  (cytosol)
   Genes: peg.1838

468. 1-hexadecanoyl-sn-glycerol 3-phosphate O-acyltransferase (n-C16:0), EC 2.3.1.51
   Palmitoyl-ACP + 1-hexadecanoyl-sn-glycerol 3-phosphate => ACP + 1,2-dihexadecanoyl-sn-glycerol 3-phosphate  (cytosol)
   Genes: peg.2652

469. ATP phosphohydrolase (protein-secreting), EC 3.6.1.3
   H2O + ATP => ADP + Phosphate + H+  (cytosol)
   Genes: none (spontaneous)

470. 2-Oxo-4-methyl-3-carboxypentanoate decarboxylation
   H+ + 2-isopropyl-3-oxosuccinate => CO2 + 4MOP  (cytosol)
   Genes: none (spontaneous)

471. rxn04132
   H2O + 5-Hydroxyisourate => CO2 + (R)-Allantoin  (cytosol)
   Genes: none (spontaneous)

472. rxn04133
   H2O + 5-Hydroxyisourate => CO2 + (S)(+)-Allantoin_C4H6N4O3  (cytosol)
   Genes: none (spontaneous)

473. H2Ot5
   H2O [cytosol] => H2O [extracellular]
   Genes: none (spontaneous)

474. CO2 transport via diffusion
   CO2 [extracellular] <=> CO2 [cytosol]
   Genes: none (spontaneous)

475. O2 transport via diffusion
   O2 [extracellular] <=> O2 [cytosol]
   Genes: none (spontaneous)

476. rxn05116
   H+ + 2-Amino-3-oxo-4-phosphonooxybutyrate => CO2 + 3-Amino-2-oxopropyl phosphate  (cytosol)
   Genes: none (spontaneous)

477. rxn03012, EC 3.5.99.-
   L-2-Amino-6-oxopimelate => H2O + H+ + tetrahydrodipicolinate  (cytosol)
   Genes: none (spontaneous)

478. carbamate hydro-lyase, EC 4.2.1.104
   2 H+ + Carbamate <=> CO2 + NH3  (cytosol)
   Genes: none (spontaneous)

479. rxn00574
   2 H+ + Nitrate => H2O + Nitrite  (cytosol)
   Genes: none (spontaneous)

480. L-2-amino-3-oxobutanoate decarboxylation (spontaneous)
   H+ + L-2-Amino-acetoacetate => CO2 + Aminoacetone  (cytosol)
   Genes: none (spontaneous)

481. rxn04457
   H+ + 5-Hydroxy-2-oxo-4-ureido-2,5-dihydro-1H-imidazole-5-carboxylate => CO2 + (R)-Allantoin  (cytosol)
   Genes: none (spontaneous)

482. rxn04456, EC 4.1.1.-
   H+ + 5-Hydroxy-2-oxo-4-ureido-2,5-dihydro-1H-imidazole-5-carboxylate => CO2 + (S)(+)-Allantoin_C4H6N4O3  (cytosol)
   Genes: none (spontaneous)

483. 2-Aminoadipate 6-semialdehyde, EC 1.4.1.18
   2-Aminoadipate 6-semialdehyde => H2O + H+ + delta1-Piperideine-6-L-carboxylate  (cytosol)
   Genes: none (spontaneous)

484. 6-Amino-2-oxohexanoate cyclation
   2-Oxo-6-aminocaproate => H2O + H+ + delta1-Piperideine-2-carboxylate  (cytosol)
   Genes: none (spontaneous)

485. Urea transport via facilitate diffusion
   Urea [extracellular] <=> Urea [cytosol]
   Genes: none (spontaneous)

486. L-Arginine amidinohydrolase, EC 3.5.3.1
   H2O + L-Arginine <=> Ornithine + Urea  (cytosol)
   Genes: GAP FILLING

487. sulfate transport in via proton symport, EC 2.A.53.-.-
   Sulfate [extracellular] + H+ [extracellular] <=> Sulfate [cytosol] + H+ [cytosol]
   Genes: UNIVERSAL

488. chlorideion transport out via diffusion
   Cl- [extracellular] <=> Cl- [cytosol]
   Genes: UNIVERSAL

489. magnesium transport via ABC system, EC 3.6.3.2, 7.2.2.m
   H2O [cytosol] + ATP [cytosol] + Mg [extracellular] => ADP [cytosol] + Phosphate [cytosol] + H+ [cytosol] + Mg [cytosol]
   Genes: UNIVERSAL

490. Fe3+-ABC transport, EC 3.6.3.30, 7.2.2.e
   H2O [cytosol] + ATP [cytosol] + fe3 [extracellular] => ADP [cytosol] + Phosphate [cytosol] + H+ [cytosol] + fe3 [cytosol]
   Genes: UNIVERSAL

491. Octaprenyl-hydroxybenzoate decarboxylase, EC 4.1.1.-
   H+ + 3-Octaprenyl-4-hydroxybenzoate => CO2 + 2-Octaprenylphenol  (cytosol)
   Genes: INITIAL GAP FILLING

492. rxn03394, EC 1.14.13.-
   NADPH + O2 + H+ + 2-Octaprenylphenol => H2O + NADP + 2-Octaprenyl-6-hydroxyphenol  (cytosol)
   Genes: GAP FILLING

493. sedoheptulose 7-phosphate isomerase, EC 5.-.-.-
   Sedoheptulose7-phosphate <=> D-Glycero-D-manno-heptose7-phosphate  (cytosol)
   Genes: INITIAL GAP FILLING

494. D-glycero-D-manno-heptose 1,7-bisphosphate phosphatase, EC 3.1.-.-
   H2O + D-Glycero-D-manno-heptose1-7-bisphosphate => Phosphate + H+ + D-Glycero-D-manno-heptose1-phosphate  (cytosol)
   Genes: INITIAL GAP FILLING

495. dTDP-6-deoxy-L-mannose:NADP+ 4-oxidoreductase, EC 1.1.1.133
   NADP + dTDP-rhamnose <=> NADPH + H+ + dTDP-4-oxo-L-rhamnose  (cytosol)
   Genes: INITIAL GAP FILLING

496. dTDP-4-dehydro-6-deoxy-D-glucose 3,5-epimerase, EC 5.1.3.13
   dTDP-4-oxo-6-deoxy-D-glucose <=> dTDP-4-oxo-L-rhamnose  (cytosol)
   Genes: INITIAL GAP FILLING

497. Endotoxin Synthesis (myristoyl transferase), EC 2.3.1.-
   Lauroyl-KDO2-lipid IV(A) + Myristoyl-ACP => kdo2-lipid a + ACP  (cytosol)
   Genes: INITIAL GAP FILLING

498. heptosyltransferase I (LPS core synthesis), EC 2.4.1.-
   kdo2-lipid a + ADP-L-glycero-D-manno-heptose <=> ADP + heptosyl-kdo2-lipidA  (cytosol)
   Genes: INITIAL GAP FILLING

499. heptosyltransferase II (LPS core synthesis), EC 2.4.1.-
   ADP-L-glycero-D-manno-heptose + heptosyl-kdo2-lipidA <=> ADP + heptosyl-heptosyl-kdo2-lipidA  (cytosol)
   Genes: peg.1361 or peg.2163 or peg.627

500. LPS heptose kinase I (LPS core synthesis), EC 2.7.-.-
   ATP + heptosyl-heptosyl-kdo2-lipidA <=> ADP + phospho-heptosyl-heptosyl-kdo2-lipidA  (cytosol)
   Genes: INITIAL GAP FILLING

501. heptosyltransferase III (LPS core synthesis), EC 2.4.1.-
   ADP-L-glycero-D-manno-heptose + phospho-heptosyl-heptosyl-kdo2-lipidA <=> ADP + heptosyl-phospho-heptosyl-heptosyl-kdo2-lipidA  (cytosol)
   Genes: INITIAL GAP FILLING

502. LPS heptose kinase II (LPS core synthesis)
   ATP + heptosyl-phospho-heptosyl-heptosyl-kdo2-lipidA <=> ADP + phospho-heptosyl-phospho-heptosyl-heptosyl-kdo2-lipidA  (cytosol)
   Genes: INITIAL GAP FILLING

503. 3-deoxy-D-manno-octulosonic acid transferase III (LPS core biosynthesis)
   CMP-KDO + phospho-heptosyl-phospho-heptosyl-heptosyl-kdo2-lipidA <=> CMP + kdo-phospho-heptosyl-phospho-heptosyl-heptosyl-kdo2-lipidA  (cytosol)
   Genes: INITIAL GAP FILLING

504. alpha-D-Glucose 1-phosphate 1,6-phosphomutase, EC 5.4.2.2
   Glucose-1-phosphate <=> D-glucose-6-phosphate  (cytosol)
   Genes: GAP FILLING

505. alpha-D-Glucose 6-phosphate ketol-isomerase, EC 5.1.3.15
   D-glucose-6-phosphate <=> beta-D-Glucose 6-phosphate  (cytosol)
   Genes: peg.675

506. ATP:inosine 5'-phosphotransferase, EC 2.7.1.73
   ATP + Inosine <=> ADP + IMP  (cytosol)
   Genes: GAP FILLING

507. chorismate pyruvate-lyase (4-hydroxybenzoate-forming), EC 4.1.3.40
   Chorismate => Pyruvate + 4-Hydroxybenzoate  (cytosol)
   Genes: GAP FILLING

508. D-Arabinose-5-phosphate ketol-isomerase, EC 5.3.1.13
   D-Arabinose5-phosphate <=> D-Ribulose5-phosphate  (cytosol)
   Genes: GAP FILLING

509. dTTP:alpha-D-glucose-1-phosphate thymidylyltransferase, EC 2.7.7.24
   Glucose-1-phosphate + TTP <=> PPi + dTDPglucose  (cytosol)
   Genes: GAP FILLING

510. dTDPglucose 4,6-hydro-lyase, EC 4.2.1.46
   dTDPglucose => H2O + dTDP-4-oxo-6-deoxy-D-glucose  (cytosol)
   Genes: INITIAL GAP FILLING

511. Shikimate:NADP+ 5-oxidoreductase, EC 1.1.1.25
   NADP + Shikimate <=> NADPH + H+ + 3-Dehydroshikimate  (cytosol)
   Genes: GAP FILLING

512. (R)-Pantoate:NADP+ 2-oxidoreductase, EC 1.1.1.169
   NADP + Pantoate <=> NADPH + H+ + 2-Dehydropantoate  (cytosol)
   Genes: GAP FILLING

513. 3-Dehydroquinate hydro-lyase, EC 4.2.1.10
   5-Dehydroquinate => H2O + 3-Dehydroshikimate  (cytosol)
   Genes: GAP FILLING

514. Coproporphyrinogen:oxygen oxidoreductase(decarboxylating), EC 1.3.3.3
   O2 + 2 H+ + CoproporphyrinogenIII <=> 2 H2O + 2 CO2 + ProtoporphyrinogenIX  (cytosol)
   Genes: GAP FILLING

515. ATP:(R)-5-phosphomevalonate phosphotransferase, EC 2.7.4.2
   ATP + 5-phosphomevalonate <=> ADP + 5-diphosphomevalonate  (cytosol)
   Genes: GAP FILLING

516. 2-Octaprenyl-3-methyl-6-methoxy-1,4-benzoquinone ,NADPH2:oxygen, EC 1.14.13.-
   NADPH + O2 + 2-Octaprenyl-3-methyl-6-methoxy-1,4-benzoquinone => H2O + NADP + 2-Octaprenyl-3-methyl-5-hydroxy-6-methoxy-1,4-benzoquinone  (cytosol)
   Genes: GAP FILLING

517. glycinamide ribonucleotide transformylase, EC 2.1.2.-
   ATP + Formate + GAR => ADP + Phosphate + H+ + N-Formyl-GAR  (cytosol)
   Genes: GAP FILLING

518. 5-methyltetrahydrofolate:NAD+ oxidoreductase, EC 1.5.1.20
   NAD + 5-Methyltetrahydrofolate <=> NADH + H+ + 5-10-Methylenetetrahydrofolate  (cytosol)
   Genes: GAP FILLING

519. pyrimidine phosphatase, EC 3.1.3.-
   H2O + 5-Amino-6--5-phosphoribitylaminouracil => Phosphate + H+ + 4--1-D-Ribitylamino-5-aminouracil  (cytosol)
   Genes: GAP FILLING

520. Manganese-ABC transport, EC 3.6.3.35, 3.A.1.15.-, 7.2.2.c
   H2O [cytosol] + ATP [cytosol] + Mn2+ [extracellular] => ADP [cytosol] + Phosphate [cytosol] + Mn2+ [cytosol] + H+ [cytosol]
   Genes: GAP FILLING

521. Cobalt-ABC transport
   H2O [cytosol] + ATP [cytosol] + Co2+ [extracellular] => ADP [cytosol] + Phosphate [cytosol] + H+ [cytosol] + Co2+ [cytosol]
   Genes: GAP FILLING

522. FOLt
   H+ [extracellular] + Folate [extracellular] <=> H+ [cytosol] + Folate [cytosol]
   Genes: GAP FILLING

523. (3R)-3-Hydroxybutanoyl-[acyl-carrier-protein] hydro-lyase, EC 2.3.1.85
   D-3-Hydroxydodecanoyl-[acp] <=> H2O + (2E)-Dodecenoyl-[acp]  (cytosol)
   Genes: GAP FILLING

524. Dodecanoyl-[acyl-carrier protein]:malonyl-CoA, EC 1.3.1.9
   NADH + H+ + (2E)-Dodecenoyl-[acp] => NAD + Dodecanoyl-ACP  (cytosol)
   Genes: GAP FILLING

525. 1-tetradecanoyl-sn-glycerol 3-phosphate O-acyltransferase (n-C12:0), EC 2.3.1.51
   Dodecanoyl-ACP + 1-dodecanoyl-sn-glycerol 3-phosphate => ACP + 1,2-didodecanoyl-sn-glycerol 3-phosphate  (cytosol)
   Genes: peg.2652

526. CDP-diacylglycerol synthetase (n-C12:0), EC 2.7.7.41
   CTP + 1,2-didodecanoyl-sn-glycerol 3-phosphate <=> PPi + CDP-1,2-didodecanoylglycerol  (cytosol)
   Genes: peg.2651 or peg.3465

527. CDP-Diacylglycerol pyrophostatase (n-C12:0), EC 3.6.1.26
   H2O + CDP-1,2-didodecanoylglycerol => CMP + 1,2-didodecanoyl-sn-glycerol 3-phosphate  (cytosol)
   Genes: peg.472

528. Phosphatidylserine syntase (n-C12:0), EC 2.7.8.8
   L-Serine + CDP-1,2-didodecanoylglycerol => CMP + H+ + phosphatidylserine didodecanoyl  (cytosol)
   Genes: peg.441

529. (3R)-3-Hydroxybutanoyl-[acyl-carrier-protein] hydro-lyase, EC 2.3.1.85
   (R)-3-Hydroxydecanoyl-[acyl-carrier protein] <=> H2O + (2E)-Decenoyl-[acp]  (cytosol)
   Genes: GAP FILLING

530. Decanoyl-[acyl-carrier protein]:malonyl-CoA, EC 1.3.1.9
   NADH + H+ + (2E)-Decenoyl-[acp] => NAD + Decanoyl-ACP  (cytosol)
   Genes: GAP FILLING

531. L-tryptophan transport in via proton symport, EC 2.A.3.1.-
   L-Tryptophan [extracellular] + H+ [extracellular] <=> L-Tryptophan [cytosol] + H+ [cytosol]
   Genes: GAP FILLING

532. fatty acyl-ACP synthase (n-C8:0ACP), mitochondrial, lumped reaction
   6 NADPH + 9 H+ + 3 Malonyl-acyl-carrierprotein- + Acetyl-ACP => 3 H2O + 6 NADP + 3 CO2 + Octanoyl-ACP + 3 ACP  (cytosol)
   Genes: GAP FILLING

533. Ca ATPase
   H2O [cytosol] + ATP [cytosol] + 2 Ca2+ [cytosol] <=> ADP [cytosol] + Phosphate [cytosol] + 2 Ca2+ [extracellular] + H+ [extracellular]
   Genes: GAP FILLING

534. 2-succinyl-6-hydroxy-2,4-cyclohexadiene-1-carboxylate synthase, EC 4.2.99.20
   2-Succinyl-5-enolpyruvyl-6-hydroxy-3-cyclohexene-1-carboxylate => Pyruvate + SHCHC  (cytosol)
   Genes: GAP FILLING

535. O-succinylbenzoate-CoA synthase, EC 4.2.1.-
   SHCHC => H2O + Succinylbenzoate  (cytosol)
   Genes: GAP FILLING

536. 2-octaprenyl-6-methoxyphenol hydroxylase
   O2 + 2-Octaprenyl-6-methoxyphenol => H2O + 2-Octaprenyl-6-methoxy-1,4-benzoquinone  (cytosol)
   Genes: GAP FILLING

537. ZN2t4
   Zn2+ [cytosol] + H+ [extracellular] + K+ [extracellular] <=> Zn2+ [extracellular] + H+ [cytosol] + K+ [cytosol]
   Genes: peg.2025

538. Zinc-ABC transport, EC 3.A.1.15.-, 7.2.2.s
   H2O [cytosol] + ATP [cytosol] + Zn2+ [extracellular] => ADP [cytosol] + Phosphate [cytosol] + Zn2+ [cytosol] + H+ [cytosol]
   Genes: peg.3087 and peg.3088 and peg.3089

539. Copper transport via ABC system
   H2O [cytosol] + ATP [cytosol] + Cu2+ [extracellular] => ADP [cytosol] + Phosphate [cytosol] + Cu2+ [cytosol] + H+ [cytosol]
   Genes: peg.2033 or peg.2099 or peg.2381

540. Copper export via ATPase, EC 3.6.3.-, 3.6.3.4, 3.A.3.-.-
   H2O [cytosol] + ATP [cytosol] + Cu2+ [cytosol] => ADP [cytosol] + Phosphate [cytosol] + Cu2+ [extracellular] + H+ [cytosol]
   Genes: peg.2033 or peg.2099 or peg.2381

541. D-Ribose ABC transport, EC 3.6.3.17
   H2O [cytosol] + ATP [cytosol] + D-Ribose [extracellular] => ADP [cytosol] + Phosphate [cytosol] + H+ [cytosol] + D-Ribose [cytosol]
   Genes: peg.401 and peg.403

542. D-ribose transport out via ABC system, EC 3.A.1.2.-
   H2O [cytosol] + ATP [cytosol] + D-Ribose [cytosol] => ADP [cytosol] + Phosphate [cytosol] + H+ [cytosol] + D-Ribose [extracellular]
   Genes: peg.401 and peg.403